Glycolysis/gluconeogenesis in Salmonella enterica subsp enterica serovar Virchow str SL491
Subsystem of AGORA2 Salmonella enterica subsp enterica serovar Virchow str SL491, a genome-scale metabolic model of Salmonella enterica subsp enterica serovar Virchow str SL491, version 2.01. It holds 38 reactions and 61 genes.

1. 6-phospho-beta-glucosidase (6PHBG), EC 3.2.1.86
   H2O + Salicin 6-phosphate => 2-(Hydroxymethyl)phenol + D-Glucose 6-phosphate  (cytosol)
   Genes: WP_001230141.1 or WP_000078785.1 or WP_001270489.1 or SEV_RS09360

2. alpha-D-Glucose 6-phosphate ketol-isomerase (G6PI), EC 5.3.1.9
   D-Glucose 6-phosphate <=> beta-D-glucose 6-phosphate  (cytosol)
   Genes: SEV_RS03290 or WP_000790029.1

3. beta-D-Glucose 6-phosphate ketol-isomerase (G6PI3), EC 5.3.1.9
   beta-D-glucose 6-phosphate <=> D-Fructose 6-phosphate  (cytosol)
   Genes: WP_000790029.1 or SEV_RS03290

4. Phosphofructokinase (PFK), EC 2.7.1.11
   ATP + D-Fructose 6-phosphate => ADP + D-Fructose 1,6-bisphosphate + H+  (cytosol)
   Genes: 465517.1.3704_23.peg or 465517.1.839_22.peg

5. Fructose-Bisphosphate Aldolase (FBA), EC 4.1.2.13
   D-Fructose 1,6-bisphosphate <=> Dihydroxyacetone phosphate + Glyceraldehyde 3-phosphate  (cytosol)
   Genes: 465517.1.1147_5.peg or 465517.1.1881_5.peg or 465517.1.2790_4.peg

6. Triose-Phosphate Isomerase (TPI), EC 5.3.1.1
   Dihydroxyacetone phosphate <=> Glyceraldehyde 3-phosphate  (cytosol)
   Genes: 465517.1.820_45.peg

7. Glyceraldehyde-3-Phosphate Dehydrogenase (GAPD), EC 1.2.1.12, 1.2.1.59
   Glyceraldehyde 3-phosphate + NAD+ + phosphate <=> 3-Phospho-D-glyceroyl phosphate + H+ + NADH  (cytosol)

8. Acylphosphatase (ACYP), EC 3.6.1.7
   3-Phospho-D-glyceroyl phosphate + H2O => 3-Phospho-D-glycerate + H+ + phosphate  (cytosol)
   Genes: SEV_RS19565

9. Phosphoglycerate Kinase (PGK), EC 2.7.2.3
   3-Phospho-D-glycerate + ATP <=> 3-Phospho-D-glyceroyl phosphate + ADP  (cytosol)
   Genes: 465517.1.1880_30.peg

10. Diphosphoglyceromutase (DPGM), EC 5.4.2.4
   3-Phospho-D-glyceroyl phosphate <=> 2,3-bisphosphonato-D-glycerate(5-) + H+  (cytosol)
   Genes: SEV_RS13985 or SEV_RS13925

11. D-Glyceraldehyde-3-phosphate:NADP+ oxidoreductase(phosphorylating) (GAPD_NADP), EC 1.2.1.13, 1.2.1.59
   Glyceraldehyde 3-phosphate + NADP+ + phosphate <=> 3-Phospho-D-glyceroyl phosphate + H+ + NADPH  (cytosol)
   Genes: 465517.1.358_12.peg

12. Phosphoglycerate Mutase (PGM), EC 5.4.2.1, 5.4.2.11, 5.4.2.12
   D-Glycerate 2-phosphate <=> 3-Phospho-D-glycerate  (cytosol)
   Genes: 465517.1.1223_34.peg or 465517.1.300_33.peg or 465517.1.4264_33.peg

13. Fructose-Bisphosphatase (FBP), EC 3.1.3.11
   D-Fructose 1,6-bisphosphate + H2O => D-Fructose 6-phosphate + phosphate  (cytosol)
   Genes: 465517.1.487_8.peg or 465517.1.816_10.peg

14. Glucose-6-Phosphate Isomerase (PGI), EC 5.3.1.9
   D-Glucose 6-phosphate <=> D-Fructose 6-phosphate  (cytosol)
   Genes: 465517.1.689_27.peg

15. Phosphoglucomutase (PGMT), EC 5.4.2.2, 5.4.2.5, 5.4.2.8
   D-Glucose 1-phosphate <=> D-Glucose 6-phosphate  (cytosol)

16. Salicin 6 phosphate glucohydrolase (6PHBG2), EC 3.2.1.86
   H2O + Salicin 6-phosphate => 2-(Hydroxymethyl)phenol + beta-D-glucose 6-phosphate  (cytosol)
   Genes: (WP_001270489.1 or WP_000078785.1 or WP_001230141.1 or SEV_RS09360) or (WP_001270489.1 or WP_000078785.1 or WP_001230141.1 or SEV_RS09360)

17. Arbutin 6-phosphate glucohydrolase (AB6PGH), EC 3.2.1.86
   Arbutin 6-phosphate + H2O => D-Glucose 6-phosphate + Hydroquinone  (cytosol)
   Genes: WP_001270489.1 or WP_001230141.1 or WP_000078785.1 or SEV_RS09360

18. Arbutin 6-phosphate glucohydrolase (AB6PGH2), EC 3.2.1.86
   Arbutin 6-phosphate + H2O => beta-D-glucose 6-phosphate + Hydroquinone  (cytosol)
   Genes: (SEV_RS09360 or WP_001270489.1 or WP_001230141.1 or WP_000078785.1) or (WP_001230141.1 or WP_000078785.1 or WP_001270489.1 or SEV_RS09360)

19. alcohol dehydrogenase (ethanol) (ALCD2x), EC 1.1.1.1, 1.1.1.71
   Ethanol + NAD+ <=> Acetaldehyde + H+ + NADH  (cytosol)
   Genes: (SEV_RS01945 or SEV_RS16700 or WP_000152566.1 or WP_000864938.1 or SEV_RS15755) or (SEV_RS01945 or WP_000864938.1 or SEV_RS15755 or WP_000152566.1 or SEV_RS16700)

20. Aldehyde Dehydrogenase (Acetaldehyde, NAD) (ALDD2x), EC 1.2.1.3, 1.2.1.5
   Acetaldehyde + H2O + NAD+ => Acetate + 2 H+ + NADH  (cytosol)
   Genes: WP_001097668.1 or SEV_RS08895 or WP_000153505.1 or WP_000183988.1

21. Acetyl Coenzyme A Synthetase (ACS), EC 6.2.1.1
   Acetate + ATP + CoA => Acetyl-CoA + AMP + Diphosphate  (cytosol)
   Genes: WP_000083877.1 or SEV_RS03020

22. pyruvate dehydrogenase (dihydrolipoamide) reversible (PDHbr), EC 2.3.1.12
   S-Acetyldihydrolipoamide + CoA <=> Acetyl-CoA + dihydrolipoamide  (cytosol)
   Genes: SEV_RS00535

23. pyruvate dehydrogenase (dihydrolipoamide dehydrogenase) (PDHc), EC 1.8.1.4
   dihydrolipoamide + NAD+ => H+ + lipoamide + NADH  (cytosol)
   Genes: SEV_RS22180 or WP_000972970.1

24. Thiamin diphosphate carboxylase (THMPPC)
   Acetaldehyde + Thiamine diphosphate <=> Hydroxy ethyl Thiamin diphosphate  (cytosol)
   Genes: SEV_RS12425 or SEV_RS12425

25. aldehyde dehydrogenase D glyceraldehyde NAD (ALDD8x)
   D-Glyceraldehyde + H2O + NAD+ => D-glycerate + 2 H+ + NADH  (cytosol)
   Genes: SEV_RS08895 or WP_000153505.1 or WP_001097668.1 or WP_000183988.1

26. 6-phospho-beta-glucosidase (BGLA1), EC 3.2.1.86
   6-Phospho-beta-D-glucosyl-(1,4)-D-glucose + H2O => D-Glucose 6-phosphate + D-glucose  (cytosol)
   Genes: (SEV_RS09360 or WP_001230141.1 or WP_000078785.1 or WP_001270489.1) or (WP_001270489.1 or WP_000078785.1 or WP_001230141.1 or SEV_RS09360)

27. aldose 1-epimerase (glucose), reversible (GALM1r), EC 5.1.3.3
   beta D-glucose <=> D-glucose  (cytosol)
   Genes: (SEV_RS21165 or WP_000555579.1) or SEV_RS21150

28. Hexokinase (D-Glucose:ATP) (HEX1), EC 2.7.1.1, 2.7.1.2
   ATP + D-glucose => ADP + D-Glucose 6-phosphate + H+  (cytosol)
   Genes: WP_000170380.1 or SEV_RS12435

29. Enolase (ENO), EC 4.2.1.11
   D-Glycerate 2-phosphate <=> H2O + Phosphoenolpyruvate  (cytosol)
   Genes: 465517.1.2007_3.peg

30. Pyruvate Kinase (PYK), EC 2.7.1.40
   ADP + H+ + Phosphoenolpyruvate => ATP + Pyruvate  (cytosol)
   Genes: 465517.1.3052_36.peg or 465517.1.3594_36.peg

31. L-Lactate Dehydrogenase (LDH_L), EC 1.1.1.27
   L-lactate + NAD+ <=> H+ + NADH + Pyruvate  (cytosol)
   Genes: SEV_RS06100 or SEV_RS06100

32. phosphoenolpyruvate synthase (PPS), EC 2.7.9.2
   ATP + H2O + Pyruvate => AMP + 2 H+ + Phosphoenolpyruvate + phosphate  (cytosol)
   Genes: SEV_RS17810 or WP_000069333.1

33. fructose-1-phosphate kinase (FRUK), EC 2.7.1.56
   ATP + D-Fructose 1-phosphate => ADP + D-Fructose 1,6-bisphosphate + H+  (cytosol)
   Genes: ((WP_000091252.1 or SEV_RS13385) and unknown gene) or (WP_001049364.1 or SEV_RS21160)

34. Glucose-1-phosphatase, irreversible (G1PPi)
   D-Glucose 1-phosphate + H2O => D-glucose + phosphate  (cytosol)
   Genes: WP_000965695.1 or SEV_RS19390

35. glucose-1-phosphate adenylyltransferase (GLGC), EC 2.7.7.27
   ATP + D-Glucose 1-phosphate + H+ => ADP alpha-D-glucoside(2-) + Diphosphate  (cytosol)
   Genes: (WP_000253995.1 or SEV_RS06915) and unknown gene

36. ATPD-glucose 6-phosphotransferase (HEXb), EC 2.7.1.1
   ATP + beta D-glucose => ADP + beta-D-glucose 6-phosphate + H+  (cytosol)
   Genes: WP_000170380.1 or SEV_RS12435

37. 3-Phospho-D-erythronate hydro-lyase (PEHL)
   3-Phospho-D-erythronate <=> H2O + Phosphoenol-4-deoxy-3-tetrulosonate  (cytosol)
   Genes: WP_001255568.1 or SEV_RS12935

38. Phosphofructokinase (PFK_2), EC 2.7.1.11
   ATP + D-Tagatose 6-phosphate => ADP + H+ + D-Tagatose 1,6-biphosphate  (cytosol)
   Genes: ((WP_000091252.1 or SEV_RS13385) and unknown gene) or SEV_RS04050 or WP_000988252.1 or (WP_001049364.1 or SEV_RS21160)

Genes: WP_001230141.1, WP_000078785.1, WP_001270489.1, SEV_RS09360, WP_000083877.1, SEV_RS03020, SEV_RS19565, SEV_RS01945, SEV_RS16700, WP_000152566.1, WP_000864938.1, SEV_RS15755, WP_001097668.1, SEV_RS08895, WP_000153505.1, WP_000183988.1, SEV_RS13985, SEV_RS13925, 465517.1.2007_3.peg, 465517.1.1147_5.peg, 465517.1.1881_5.peg, 465517.1.2790_4.peg, 465517.1.487_8.peg, 465517.1.816_10.peg, WP_000091252.1, SEV_RS13385, WP_001049364.1, SEV_RS21160, WP_000965695.1, SEV_RS19390, SEV_RS03290, WP_000790029.1, SEV_RS21165, WP_000555579.1, SEV_RS21150, 465517.1.358_12.peg, WP_000253995.1, SEV_RS06915, WP_000170380.1, SEV_RS12435, SEV_RS06100, SEV_RS00535, SEV_RS22180, WP_000972970.1, WP_001255568.1, SEV_RS12935, 465517.1.3704_23.peg, 465517.1.839_22.peg, SEV_RS04050, WP_000988252.1, 465517.1.689_27.peg, 465517.1.1880_30.peg, 465517.1.1223_34.peg, 465517.1.300_33.peg, 465517.1.4264_33.peg, SEV_RS17810, WP_000069333.1, 465517.1.3052_36.peg, 465517.1.3594_36.peg, SEV_RS12425, 465517.1.820_45.peg